pyrimidine deoxyribonucleotides de novo biosynthesis II in an organism or community that the file does not name
Subsystem of bin_013 (David-Lee86/min-com-choc), a genome-scale metabolic model of an organism or community that the file does not name. It holds 7 reactions and 11 genes.

1. RXN0-723
   formate + CTP + H+ -> dCTP + CO2 + H2O  (cytosol)
   Genes: bin_013_contig38_7309_9441_-

2. dCTP aminohydrolase
   H+ + H2O + dCTP -> ammonium + dUTP  (cytosol)
   Genes: bin_013_contig67_80890_81471_+

3. dUTP nucleotidohydrolase
   dUTP + H2O -> H+ + dUMP + diphosphate  (cytosol)
   Genes: (bin_013_contig23_1803_2393_+) or (bin_013_contig34_48386_48622_+) or (bin_013_contig66_13130_13903_+) or (bin_013_contig62_105320_107083_-) or (bin_013_contig44_7459_8052_-) or (bin_013_contig13_12420_12815_-)

4. 5,10-Methylenetetrahydrofolate:dUMP C-methyltransferase
   a 5,10-methylenetetrahydrofolate + dUMP -> dTMP + a 7,8-dihydrofolate  (cytosol)
   Genes: bin_013_contig19_1472_2098_-

5. ATP:dTMP phosphotransferase
   ATP + dTMP -> ADP + dTDP  (cytosol)
   Genes: bin_013_contig29_2400_2681_+

6. ATP:nucleoside-diphosphate phosphatransferase
   ATP + dTDP -> ADP + dTTP  (cytosol)
   Genes: bin_013_contig16_44889_45344_-

7. RXN0-724
   formate + UTP + H+ -> dUTP + CO2 + H2O  (cytosol)
   Genes: bin_013_contig38_7309_9441_-

Genes: bin_013_contig16_44889_45344_-, bin_013_contig23_1803_2393_+, bin_013_contig34_48386_48622_+, bin_013_contig66_13130_13903_+, bin_013_contig62_105320_107083_-, bin_013_contig44_7459_8052_-, bin_013_contig13_12420_12815_-, bin_013_contig38_7309_9441_-, bin_013_contig29_2400_2681_+, bin_013_contig19_1472_2098_-, bin_013_contig67_80890_81471_+